# Base excision repair - Escherichia coli ATCC 8739
KEGG pathway ecl03410
Organism: Escherichia coli ATCC 8739 (Prokaryotes > Bacteria > Enterobacteria > Escherichia)
The steps and any description are KEGG's general ones. This genome's genes are matched to them by orthology.
Class: Genetic Information Processing > Replication and repair

[Genes]
- EcolC_1996: endonuclease III [K10773; EC 3.2.2.-, 4.2.99.18]
- EcolC_1097: uracil-DNA glycosylase [K03648; EC 3.2.2.27]
- EcolC_0753: A/G-specific adenine glycosylase [K03575; EC 3.2.2.31]
- EcolC_0076: formamidopyrimidine-DNA glycosylase [K10563; EC 3.2.2.23, 4.2.99.18]
- EcolC_2941: DNA-(apurinic or apyrimidinic site) lyase [K05522; EC 3.2.2.-, 4.2.99.18]
- EcolC_1573: DNA-3-methyladenine glycosylase II [K01247; EC 3.2.2.21]
- EcolC_0167: DNA-3-methyladenine glycosylase I [K01246; EC 3.2.2.20]
- EcolC_0631: Uracil-DNA glycosylase superfamily [K03649; EC 3.2.2.28]
- EcolC_1883: exodeoxyribonuclease III [K01142; EC 3.1.11.2]
- EcolC_1489: apurinic endonuclease Apn1 [K01151; EC 3.1.21.2]
- EcolC_4152: DNA polymerase I [K02335; EC 2.7.7.7]
- EcolC_0817: single-stranded-DNA-specific exonuclease RecJ [K07462; EC 3.1.-.-]
- EcolC_0064: DNA ligase (NAD(+)) [K01972; EC 6.5.1.2]
- EcolC_1267: DNA ligase, NAD-dependent [K01972; EC 6.5.1.2]
